Lactobacillus crispatus strain OAB24-B (Tjmoutinho/Lactobacillus): Reactions with no subsystem (part 2 of 2)
Organism: Lactobacillus crispatus
257 reactions and 206 genes.

126. RNA transcription (rxn13784_c)
   → RNA transcription  (cytosol)
   Genes: 47770__SBML_DOT+SBML_DOT__peg_._1070 and 47770__SBML_DOT+SBML_DOT__peg_._1468 and 47770__SBML_DOT+SBML_DOT__peg_._1739 and 47770__SBML_DOT+SBML_DOT__peg_._207 and 47770__SBML_DOT+SBML_DOT__peg_._208 and 47770__SBML_DOT+SBML_DOT__peg_._583 and 47770__SBML_DOT+SBML_DOT__peg_._584 and 47770__SBML_DOT+SBML_DOT__peg_._63 and 47770__SBML_DOT+SBML_DOT__peg_._647

127. CDP-diacylglycerol synthetase (n-C12:0) (rxn08306_c), EC 2.7.7.41
   CTP + 1,2-didodecanoyl-sn-glycerol 3-phosphate ⇌ PPi + H+ + CDP-1,2-didodecanoylglycerol  (cytosol)
   Genes: 47770__SBML_DOT+SBML_DOT__peg_._1230

128. alpha-D-Hexose 1-phosphate 1,6-phosphomutase (rxn02379_c), EC 5.4.2.2
   alpha-D-Hexose 1-phosphate ⇌ alpha-D-Hexose 6-phosphate  (cytosol)
   Genes: 47770__SBML_DOT+SBML_DOT__peg_._1675

129. formaldehyde:NAD+ oxidoreductase (mycothiol-formylating) (rxn03618_c), EC 1.2.1.-, 1.2.1.66
   NAD + Formaldehyde + Mycothiol ⇌ NADH + H+ + S-Formylmycothiol  (cytosol)
   Genes: 47770__SBML_DOT+SBML_DOT__peg_._1133

130. Acetyl-CoA:maltose O-acetyltransferase (rxn01133_c), EC 2.3.1.79
   Acetyl-CoA + Maltose → CoA + Acetyl-maltose  (cytosol)
   Genes: 47770__SBML_DOT+SBML_DOT__peg_._1270

131. aminopeptidase (rxn12643_c), EC 3.4.13.18
   H2O + Ala-Leu → L-Alanine + L-Leucine  (cytosol)
   Genes: 47770__SBML_DOT+SBML_DOT__peg_._835 or 47770__SBML_DOT+SBML_DOT__peg_._441

132. isotetradecanoyl-lipoteichoic acid synthesis (n=24), linked, unsubstituted (rxn10294_c), EC 2.7.8.12
   24 CDPglycerol + Diglucosyl-1,2 diisotetradecanoylglycerol ⇌ 24 CMP + 24 H+ + Isotetradecanoyllipoteichoic acid (n=24), linked, unsubstituted  (cytosol)
   Genes: 47770__SBML_DOT+SBML_DOT__peg_._227

133. isotetradecanoyl-lipoteichoic acid synthesis (n=24), unlinked, D-alanine substituted (rxn10321_c)
   24 ATP + 24 D-Alanine + Isotetradecanoyllipoteichoic acid (n=24), linked, unsubstituted → 24 PPi + 24 AMP + 48 H+ + Isotetradecanoyllipoteichoic acid (n=24), linked, D-alanine substituted  (cytosol)
   Genes: 47770__SBML_DOT+SBML_DOT__peg_._1761

134. isotetradecanoyl-lipoteichoic acid synthesis (n=24), linked, glucose substituted (rxn10303_c), EC 2.4.1.52
   24 UDP-glucose + Isotetradecanoyllipoteichoic acid (n=24), linked, unsubstituted ⇌ 24 UDP + Isotetradecanoyllipoteichoic acid (n=24), linked, glucose substituted  (cytosol)
   Genes: 47770__SBML_DOT+SBML_DOT__peg_._1929 or 47770__SBML_DOT+SBML_DOT__peg_._223

135. Secondary_alcohol:NAD+ oxidoreductase (rxn05872_c), EC 1.1.1.1
   NAD + Secondary alcohol ⇌ NADH + H+ + Ketone  (cytosol)
   Genes: 47770__SBML_DOT+SBML_DOT__peg_._1572 or 47770__SBML_DOT+SBML_DOT__peg_._795 or 47770__SBML_DOT+SBML_DOT__peg_._796

136. Protein biosynthesis (rxn13782_c)
   → Protein biosynthesis  (cytosol)
   Genes: (47770__SBML_DOT+SBML_DOT__peg_._173 or 47770__SBML_DOT+SBML_DOT__peg_._906) and (47770__SBML_DOT+SBML_DOT__peg_._2011 or 47770__SBML_DOT+SBML_DOT__peg_._2101) and (47770__SBML_DOT+SBML_DOT__peg_._2018 or 47770__SBML_DOT+SBML_DOT__peg_._937 or 47770__SBML_DOT+SBML_DOT__peg_._938) and (47770__SBML_DOT+SBML_DOT__peg_._288 or 47770__SBML_DOT+SBML_DOT__peg_._499) and 47770__SBML_DOT+SBML_DOT__peg_._1003 and 47770__SBML_DOT+SBML_DOT__peg_._105 and 47770__SBML_DOT+SBML_DOT__peg_._113 and 47770__SBML_DOT+SBML_DOT__peg_._119 and 47770__SBML_DOT+SBML_DOT__peg_._1206 and 47770__SBML_DOT+SBML_DOT__peg_._1212 and 47770__SBML_DOT+SBML_DOT__peg_._1235 and 47770__SBML_DOT+SBML_DOT__peg_._126 and 47770__SBML_DOT+SBML_DOT__peg_._1339 and 47770__SBML_DOT+SBML_DOT__peg_._1340 and 47770__SBML_DOT+SBML_DOT__peg_._1467 and 47770__SBML_DOT+SBML_DOT__peg_._1558 and 47770__SBML_DOT+SBML_DOT__peg_._1559 and 47770__SBML_DOT+SBML_DOT__peg_._161 and 47770__SBML_DOT+SBML_DOT__peg_._1634 and 47770__SBML_DOT+SBML_DOT__peg_._1653 and 47770__SBML_DOT+SBML_DOT__peg_._1654 and 47770__SBML_DOT+SBML_DOT__peg_._1703 and 47770__SBML_DOT+SBML_DOT__peg_._1741 and 47770__SBML_DOT+SBML_DOT__peg_._1742 and 47770__SBML_DOT+SBML_DOT__peg_._1781 and 47770__SBML_DOT+SBML_DOT__peg_._196 and 47770__SBML_DOT+SBML_DOT__peg_._199 and 47770__SBML_DOT+SBML_DOT__peg_._1999 and 47770__SBML_DOT+SBML_DOT__peg_._2005 and 47770__SBML_DOT+SBML_DOT__peg_._2006 and 47770__SBML_DOT+SBML_DOT__peg_._2007 and 47770__SBML_DOT+SBML_DOT__peg_._2008 and 47770__SBML_DOT+SBML_DOT__peg_._2009 and 47770__SBML_DOT+SBML_DOT__peg_._2010 and 47770__SBML_DOT+SBML_DOT__peg_._2012 and 47770__SBML_DOT+SBML_DOT__peg_._2013 and 47770__SBML_DOT+SBML_DOT__peg_._2014 and 47770__SBML_DOT+SBML_DOT__peg_._2015 and 47770__SBML_DOT+SBML_DOT__peg_._2016 and 47770__SBML_DOT+SBML_DOT__peg_._2017 and 47770__SBML_DOT+SBML_DOT__peg_._2019 and 47770__SBML_DOT+SBML_DOT__peg_._2020 and 47770__SBML_DOT+SBML_DOT__peg_._2021 and 47770__SBML_DOT+SBML_DOT__peg_._2022 and 47770__SBML_DOT+SBML_DOT__peg_._2023 and 47770__SBML_DOT+SBML_DOT__peg_._2024 and 47770__SBML_DOT+SBML_DOT__peg_._2025 and 47770__SBML_DOT+SBML_DOT__peg_._211 and 47770__SBML_DOT+SBML_DOT__peg_._2140 and 47770__SBML_DOT+SBML_DOT__peg_._2144 and 47770__SBML_DOT+SBML_DOT__peg_._2145 and 47770__SBML_DOT+SBML_DOT__peg_._2146 and 47770__SBML_DOT+SBML_DOT__peg_._2167 and 47770__SBML_DOT+SBML_DOT__peg_._2168 and 47770__SBML_DOT+SBML_DOT__peg_._2207 and 47770__SBML_DOT+SBML_DOT__peg_._2210 and 47770__SBML_DOT+SBML_DOT__peg_._2211 and 47770__SBML_DOT+SBML_DOT__peg_._2237 and 47770__SBML_DOT+SBML_DOT__peg_._479 and 47770__SBML_DOT+SBML_DOT__peg_._495 and 47770__SBML_DOT+SBML_DOT__peg_._596 and 47770__SBML_DOT+SBML_DOT__peg_._597 and 47770__SBML_DOT+SBML_DOT__peg_._62 and 47770__SBML_DOT+SBML_DOT__peg_._64 and 47770__SBML_DOT+SBML_DOT__peg_._65 and 47770__SBML_DOT+SBML_DOT__peg_._66 and 47770__SBML_DOT+SBML_DOT__peg_._791 and 47770__SBML_DOT+SBML_DOT__peg_._792 and 47770__SBML_DOT+SBML_DOT__peg_._811 and 47770__SBML_DOT+SBML_DOT__peg_._878 and 47770__SBML_DOT+SBML_DOT__peg_._886 and 47770__SBML_DOT+SBML_DOT__peg_._887 and 47770__SBML_DOT+SBML_DOT__peg_._999

137. CDP-diacylglycerol synthetase (n-C16:1) (rxn08310_c), EC 2.7.7.41
   CTP + 1,2-dihexadec-9-enoyl-sn-glycerol 3-phosphate ⇌ PPi + H+ + CDP-1,2-dihexadec-9-enoylglycerol  (cytosol)
   Genes: 47770__SBML_DOT+SBML_DOT__peg_._1230

138. anteisopentadecanoyl-phosphatidate cytidylyltransferase (rxn10224_c), EC 2.7.7.41
   CTP + 1,2-dianteisopentadecanoyl-sn-glycerol 3-phosphate ⇌ PPi + H+ + CDP-1,2-dianteisopentadecanoylglycerol  (cytosol)
   Genes: 47770__SBML_DOT+SBML_DOT__peg_._1230

139. Maltodextrin glucosidase (dextrin) (rxn09989_c)
   5 H2O + Dextrin → 6 D-Glucose  (cytosol)
   Genes: 47770__SBML_DOT+SBML_DOT__peg_._1532 or 47770__SBML_DOT+SBML_DOT__peg_._1671 or 47770__SBML_DOT+SBML_DOT__peg_._1672 or 47770__SBML_DOT+SBML_DOT__peg_._535 or 47770__SBML_DOT+SBML_DOT__peg_._536 or 47770__SBML_DOT+SBML_DOT__peg_._537

140. UDPglucosamine 4-epimerase (rxn02737_c), EC 5.1.3.16
   UDP-glucosamine ⇌ UDP-galactosamine  (cytosol)
   Genes: 47770__SBML_DOT+SBML_DOT__peg_._1450 or 47770__SBML_DOT+SBML_DOT__peg_._1705 or 47770__SBML_DOT+SBML_DOT__peg_._1706

141. Arbutin 6-phosphate glucohydrolase (rxn08025_c), EC 3.2.1.86
   H2O + Arbutin-6P ⇌ D-glucose-6-phosphate + Quinol  (cytosol)
   Genes: 47770__SBML_DOT+SBML_DOT__peg_._1043 or 47770__SBML_DOT+SBML_DOT__peg_._185 or 47770__SBML_DOT+SBML_DOT__peg_._2235 or 47770__SBML_DOT+SBML_DOT__peg_._728 or 47770__SBML_DOT+SBML_DOT__peg_._779 or 47770__SBML_DOT+SBML_DOT__peg_._798

142. O-Acylcarnitine acylhydrolase (rxn06062_c), EC 3.1.1.28
   H2O + O-Acylcarnitine ⇌ Carboxylic acid + H+ + Carnitine  (cytosol)
   Genes: 47770__SBML_DOT+SBML_DOT__peg_._1640

143. rxn07056 (rxn07056_c), EC 3.5.1.1, 3.5.1.12, 3.5.1.19
   H2O + Amide ⇌ NH3 + Carboxylic acid  (cytosol)
   Genes: 47770__SBML_DOT+SBML_DOT__peg_._1452 or 47770__SBML_DOT+SBML_DOT__peg_._2087 or 47770__SBML_DOT+SBML_DOT__peg_._930

144. 6-phospho-beta-glucosidase (rxn09992_c)
   H2O + Salicin-6P → D-glucose-6-phosphate + Saligenin  (cytosol)
   Genes: 47770__SBML_DOT+SBML_DOT__peg_._1043 or 47770__SBML_DOT+SBML_DOT__peg_._185 or 47770__SBML_DOT+SBML_DOT__peg_._2235 or 47770__SBML_DOT+SBML_DOT__peg_._728 or 47770__SBML_DOT+SBML_DOT__peg_._779 or 47770__SBML_DOT+SBML_DOT__peg_._798

145. citrate oxaloacetate-lyase (forming acetate from the pro-S carboxymethyl group of citrate) (rxn00265_c), EC 4.1.3.6
   Citrate ⇌ Acetate + Oxaloacetate  (cytosol)
   Genes: 47770__SBML_DOT+SBML_DOT__peg_._340 or 47770__SBML_DOT+SBML_DOT__peg_._341 or 47770__SBML_DOT+SBML_DOT__peg_._339

146. ATP:erythritol 4-phosphotransferase (rxn01754_c), EC 2.7.1.27
   ATP + Phycite ⇌ ADP + D-Erythritol 4-phosphate  (cytosol)
   Genes: 47770__SBML_DOT+SBML_DOT__peg_._542 or 47770__SBML_DOT+SBML_DOT__peg_._543

147. rxn04132 (rxn04132_c)
   H2O + 5-Hydroxyisourate → CO2 + H+ + (R)-Allantoin  (cytosol)

148. anteisopentadecanoyl-lipoteichoic acid synthesis (n=24), linked, unsubstituted (rxn10296_c), EC 2.7.8.12
   24 CDPglycerol + Diglucosyl-1,2 dianteisopentadecanoylglycerol ⇌ 24 CMP + 24 H+ + Anteisopentadecanoyllipoteichoic acid (n=24), linked, unsubstituted  (cytosol)
   Genes: 47770__SBML_DOT+SBML_DOT__peg_._227

149. anteisopentadecanoyl-lipoteichoic acid synthesis (n=24), linked, glucose substituted (rxn10305_c), EC 2.4.1.52
   24 UDP-glucose + Anteisopentadecanoyllipoteichoic acid (n=24), linked, unsubstituted ⇌ 24 UDP + Anteisopentadecanoyllipoteichoic acid (n=24), linked, glucose substituted  (cytosol)
   Genes: 47770__SBML_DOT+SBML_DOT__peg_._1929 or 47770__SBML_DOT+SBML_DOT__peg_._223

150. anteisopentadecanoyl-lipoteichoic acid synthesis (n=24), unlinked, D-alanine substituted (rxn10323_c)
   24 ATP + 24 D-Alanine + Anteisopentadecanoyllipoteichoic acid (n=24), linked, unsubstituted → 24 PPi + 24 AMP + 47 H+ + Anteisopentadecanoyllipoteichoic acid (n=24), linked, D-alanine substituted  (cytosol)
   Genes: 47770__SBML_DOT+SBML_DOT__peg_._1761

151. ATP:protein-L-histidine N(pi)-phosphotransferase (rxn06197_c), EC 2.7.13.1
   ATP + Protein histidine ⇌ ADP + H+ + Protein N-pros-phosphohistidine  (cytosol)
   Genes: 47770__SBML_DOT+SBML_DOT__peg_._1318 or 47770__SBML_DOT+SBML_DOT__peg_._1988 or 47770__SBML_DOT+SBML_DOT__peg_._1989 or 47770__SBML_DOT+SBML_DOT__peg_._539

152. CDP-diacylglycerol synthetase (n-C18:1) (rxn08312_c), EC 2.7.7.41
   CTP + 1,2-dioctadec-11-enoyl-sn-glycerol 3-phosphate ⇌ PPi + H+ + CDP-1,2-dioctadec-11-enoylglycerol  (cytosol)
   Genes: 47770__SBML_DOT+SBML_DOT__peg_._1230

153. rxn06750 (rxn06750_c), EC 2.4.99.8
   CMP-N-acetylneuraminate + GM2 ⇌ CMP + H+ + GD2  (cytosol)
   Genes: 47770__SBML_DOT+SBML_DOT__peg_._1328

154. CDP-diacylglycerol synthetase (n-C16:0) (rxn08309_c), EC 2.7.7.41
   CTP + 1,2-dihexadecanoyl-sn-glycerol 3-phosphate ⇌ PPi + H+ + CDP-1,2-dihexadecanoylglycerol  (cytosol)
   Genes: 47770__SBML_DOT+SBML_DOT__peg_._1230

155. [Protein]-L-serine epimerase (rxn06870_c), EC 5.1.1.16
   Protein serine ⇌ [Protein]-D-serine  (cytosol)
   Genes: 47770__SBML_DOT+SBML_DOT__peg_._1486

156. ADP:D-ribose-5-phosphate adenylyltransferase (rxn00773_c), EC 2.7.7.35
   ADP + ribose-5-phosphate ⇌ Phosphate + ADPribose  (cytosol)
   Genes: 47770__SBML_DOT+SBML_DOT__peg_._1931

157. isopentadecanoyl-lipoteichoic acid synthesis (n=24), linked, unsubstituted (rxn10295_c), EC 2.7.8.12
   24 CDPglycerol + Diglucosyl-1,2 diisopentadecanoylglycerol ⇌ 24 CMP + 24 H+ + Isopentadecanoyllipoteichoic acid (n=24), linked, unsubstituted  (cytosol)
   Genes: 47770__SBML_DOT+SBML_DOT__peg_._227

158. isopentadecanoyl-lipoteichoic acid synthesis (n=24), linked, glucose substituted (rxn10304_c), EC 2.4.1.52
   24 UDP-glucose + Isopentadecanoyllipoteichoic acid (n=24), linked, unsubstituted ⇌ 24 UDP + Isopentadecanoyllipoteichoic acid (n=24), linked, glucose substituted  (cytosol)
   Genes: 47770__SBML_DOT+SBML_DOT__peg_._1929 or 47770__SBML_DOT+SBML_DOT__peg_._223

159. isopentadecanoyl-lipoteichoic acid synthesis (n=24), unlinked, D-alanine substituted (rxn10322_c)
   24 ATP + 24 D-Alanine + Isopentadecanoyllipoteichoic acid (n=24), linked, unsubstituted → 24 PPi + 24 AMP + 48 H+ + Isopentadecanoyllipoteichoic acid (n=24), linked, D-alanine substituted  (cytosol)
   Genes: 47770__SBML_DOT+SBML_DOT__peg_._1761

160. CMP-N-acetylneuraminate:alpha-N-acetylneuraminyl-2,3-beta-D-galactoside alpha-2,8-N-acetylneuraminyltransferase (rxn06728_c), EC 2.4.99.8
   CMP-N-acetylneuraminate + alpha-N-Acetylneuraminyl-2,3-beta-D-galactosyl-R ⇌ CMP + H+ + alpha-N-Acetylneuraminyl-2,8-alpha-N-acetylneuraminyl-2,3-beta-D- galactosyl-R  (cytosol)
   Genes: 47770__SBML_DOT+SBML_DOT__peg_._1328

161. S-Methyl-3-phospho-1-thio-D-glycerate phosphohydrolase (rxn03002_c), EC 3.1.3.14
   H2O + S-Methyl-3-phospho-1-thio-D-glycerate ⇌ Phosphate + H+ + S-Methyl-1-thio-D-glycerate  (cytosol)
   Genes: 47770__SBML_DOT+SBML_DOT__peg_._1239

162. Lysolecithin 2,3-acylmutase (rxn02391_c), EC 5.4.1.1
   3-Lysolecithin ⇌ 2-Lysolecithin  (cytosol)
   Genes: 47770__SBML_DOT+SBML_DOT__peg_._2151

163. isopentadecanoyl-phosphatidate cytidylyltransferase (rxn10223_c), EC 2.7.7.41
   CTP + 1,2-diisopentadecanoyl-sn-glycerol 3-phosphate ⇌ PPi + H+ + CDP-1,2-diisopentadecanoylglycerol  (cytosol)
   Genes: 47770__SBML_DOT+SBML_DOT__peg_._1230

164. Dihydrolipoamide:NAD+ oxidoreductase (rxn01241_c), EC 1.8.1.4
   NAD + Dihydrolipoamide ⇌ NADH + H+ + Lipoamide  (cytosol)
   Genes: 47770__SBML_DOT+SBML_DOT__peg_._610

165. 6-phospho-beta-D-glucosyl-(1->4)-D-glucose 6-phosphoglucohydrolase (rxn00608_c), EC 3.2.1.86
   H2O + cellobiose 6-phoshate → D-Glucose + D-glucose-6-phosphate  (cytosol)
   Genes: (47770__SBML_DOT+SBML_DOT__peg_._1043 or 47770__SBML_DOT+SBML_DOT__peg_._185 or 47770__SBML_DOT+SBML_DOT__peg_._2235 or 47770__SBML_DOT+SBML_DOT__peg_._728 or 47770__SBML_DOT+SBML_DOT__peg_._779 or 47770__SBML_DOT+SBML_DOT__peg_._798) or (47770__SBML_DOT+SBML_DOT__peg_._1043 or 47770__SBML_DOT+SBML_DOT__peg_._185 or 47770__SBML_DOT+SBML_DOT__peg_._2235 or 47770__SBML_DOT+SBML_DOT__peg_._728 or 47770__SBML_DOT+SBML_DOT__peg_._779 or 47770__SBML_DOT+SBML_DOT__peg_._798)

166. myristoyl-lipoteichoic acid synthesis (n=24), linked, unsubstituted (rxn10290_c), EC 2.7.8.12
   24 CDPglycerol + Diglucosyl-1,2 dimyristoylglycerol ⇌ 24 CMP + 24 H+ + Myristoyllipoteichoic acid (n=24), linked, unsubstituted  (cytosol)
   Genes: 47770__SBML_DOT+SBML_DOT__peg_._227

167. myristoyl-lipoteichoic acid synthesis (n=24), unlinked, D-alanine substituted (rxn10317_c)
   24 ATP + 24 D-Alanine + Myristoyllipoteichoic acid (n=24), linked, unsubstituted → 24 PPi + 24 AMP + 50 H+ + Myristoyllipoteichoic acid (n=24), linked, D-alanine substituted  (cytosol)
   Genes: 47770__SBML_DOT+SBML_DOT__peg_._1761

168. myristoyl-lipoteichoic acid synthesis (n=24), linked, glucose substituted (rxn10299_c), EC 2.4.1.52
   24 UDP-glucose + Myristoyllipoteichoic acid (n=24), linked, unsubstituted ⇌ 24 UDP + Myristoyllipoteichoic acid (n=24), linked, glucose substituted  (cytosol)
   Genes: 47770__SBML_DOT+SBML_DOT__peg_._1929 or 47770__SBML_DOT+SBML_DOT__peg_._223

169. Undecaprenyl-diphospho-N-acetylmuramoyl-(N-acetylglucosamine)- (rxn03409_c), EC 6.3.1.2
   ATP + NH3 + Undecaprenyl-diphospho-N-acetylmuramoyl--N-acetylglucosamine-L-ala-D-glu-meso-2-6-diaminopimeloyl-D-ala-D-ala → ADP + Phosphate + H+ + Undecaprenyl-diphospho-N-acetylmuramoyl-(N-acetylglucosamine)-L-alanyl-D-glutaminyl-meso-2,6-diaminopimeloyl-D-alanyl-D-alanine  (cytosol)
   Genes: 47770__SBML_DOT+SBML_DOT__peg_._1519

170. CDP-glycerol:poly(glycerophosphate) glycerophosphotransferase (rxn10192_c), EC 2.7.8.12
   45 CDPglycerol + N-Acetyl-beta-D-mannosaminyl-1,4-N-acetyl-D- glucosaminyldiphosphoundecaprenol ⇌ 45 CMP + 45 H+ + Prenol-45n teichoic acid  (cytosol)
   Genes: 47770__SBML_DOT+SBML_DOT__peg_._227 and 47770__SBML_DOT+SBML_DOT__peg_._227

171. Poly(glycerol-phosphate) alpha-glucosyltransferase (rxn10193_c), EC 2.4.1.52
   45 UDP-glucose + Prenol-45n teichoic acid ⇌ 45 UDP + Prenol-45n teichoic acid-glucose substituted  (cytosol)
   Genes: 47770__SBML_DOT+SBML_DOT__peg_._1929 or 47770__SBML_DOT+SBML_DOT__peg_._223

172. D-alanine-poly(phosphoribitol) ligase (rxn10191_c), EC 6.1.1.13
   45 ATP + 45 D-Alanine + Prenol-45n teichoic acid → 45 PPi + 45 AMP + 90 H+ + Prenol-45n teichoic acid-alanine substituted  (cytosol)
   Genes: 47770__SBML_DOT+SBML_DOT__peg_._1758 and 47770__SBML_DOT+SBML_DOT__peg_._1759 and 47770__SBML_DOT+SBML_DOT__peg_._1761

173. adenylate kinase (Inorganic triphosphate) (rxn10052_c)
   AMP + Triphosphate ⇌ ADP + PPi  (cytosol)
   Genes: 47770__SBML_DOT+SBML_DOT__peg_._2003

174. rxn04133 (rxn04133_c)
   H2O + 5-Hydroxyisourate → CO2 + H+ + Allantoin  (cytosol)

175. palmitoyl-lipoteichoic acid synthesis (n=24), linked, unsubstituted (rxn10289_c), EC 2.7.8.12
   24 CDPglycerol + Diglucosyl-1,2 dipalmitoylglycerol ⇌ 24 CMP + 24 H+ + Palmitoyllipoteichoic acid (n=24), linked, unsubstituted  (cytosol)
   Genes: 47770__SBML_DOT+SBML_DOT__peg_._227

176. palmitoyl-lipoteichoic acid synthesis (n=24), linked, glucose substituted (rxn10298_c), EC 2.4.1.52
   24 UDP-glucose + Palmitoyllipoteichoic acid (n=24), linked, unsubstituted ⇌ 24 UDP + Palmitoyllipoteichoic acid (n=24), linked, glucose substituted  (cytosol)
   Genes: 47770__SBML_DOT+SBML_DOT__peg_._1929 or 47770__SBML_DOT+SBML_DOT__peg_._223

177. palmitoyl-lipoteichoic acid synthesis (n=24), unlinked, D-alanine substituted (rxn10316_c)
   24 ATP + 24 D-Alanine + Palmitoyllipoteichoic acid (n=24), linked, unsubstituted → 24 PPi + 24 AMP + 48 H+ + Palmitoyllipoteichoic acid (n=24), linked, D-alanine substituted  (cytosol)
   Genes: 47770__SBML_DOT+SBML_DOT__peg_._1761

178. hydrogen peroxide reductase (thioredoxin) (rxn09296_c), EC 1.11.1.-
   H2O2 + trdrd → 2 H2O + trdox  (cytosol)
   Genes: Thioredoxin

179. Cystathionine L-homocysteine-lyase (deaminating) (rxn00950_c), EC 4.4.1.8
   H2O + Cystathionine → NH3 + Pyruvate + Homocysteine  (cytosol)
   Genes: 47770__SBML_DOT+SBML_DOT__peg_._2256

180. CDP-diacylglycerol synthetase (n-C14:0) (rxn08307_c), EC 2.7.7.41
   CTP + 1,2-ditetradecanoyl-sn-glycerol 3-phosphate ⇌ PPi + H+ + CDP-1,2-ditetradecanoylglycerol  (cytosol)
   Genes: 47770__SBML_DOT+SBML_DOT__peg_._1230

181. S-Alkyl-L-cysteine S-oxide alkyl-sulfenate-lyase (rxn06517_c), EC 4.4.1.4
   S-Alkyl-L-cysteine S-oxide ⇌ Dehydroalanine + Alkyl sulfenate  (cytosol)
   Genes: 47770__SBML_DOT+SBML_DOT__peg_._2256

182. 2-octaprenyl-6-methoxyphenol hydroxylase (rxn12224_c)
   O2 + 2-Octaprenyl-6-methoxyphenol → H2O + 2-Octaprenyl-6-methoxy-1,4-benzoquinone  (cytosol)

183. TECA4S (rxn10197_c)
   H2O + 30 UDP-glucose + 30 UDP-N-acetyl-D-galactosamine → 30 UDP + 30 H+ + 30 UMP + tcam  (cytosol)

184. cob(II)yrinic acid a,c-diamide reductase (rxn10482_c)
   NAD + H+ + 2 Cob(I)yrinate diamide → NADH + 2 Cob(II)yrinate diamide  (cytosol)

185. 2-octaprenylphenol hydroxylase (rxn12225_c)
   O2 + 2 2-Octaprenylphenol → 2 2-Octaprenyl-6-hydroxyphenol  (cytosol)

186. trans-hexaprenyltranstransferase (rxn03891_c), EC 2.5.1.-, 2.5.1.30
   Isopentenyldiphosphate + all-trans-Hexaprenyl diphosphate → PPi + H+ + all-trans-Heptaprenyl diphosphate  (cytosol)

187. rxn12008 (rxn12008_c), EC 2.5.1.-
   Isopentenyldiphosphate + all-trans-Heptaprenyl diphosphate → PPi + H+ + Farnesylfarnesylgeraniol  (cytosol)

188. Lysophospholipase L1 (2-acylglycerophosphoglycerol, n-C18:0) (periplasm) (rxn08815_c), EC 3.1.1.5
   H+ + ocdca + Glycerophosphoglycerol → H2O + 1-Acyl-sn-glycero-3-phosphoglycerol octadecanoyl  (cytosol)

189. Phospholipase A2 (phosphatidylglycerol, n-C18:0) (periplasm) (rxn09163_c), EC 3.1.1.4
   H+ + ocdca + 1-Acyl-sn-glycero-3-phosphoglycerol octadecanoyl → H2O + Phosphatidylglycerol dioctadecanoyl  (cytosol)

190. stearoyl-cardiolipin synthase (rxn10336_c)
   2 Phosphatidylglycerol dioctadecanoyl → Glycerol + Stearoylcardiolipin (B. subtilis)  (cytosol)

191. Lysophospholipase L2 (2-acylglycerophosphoethanolamine, n-C18:0) (rxn08843_c), EC 3.1.1.5
   H+ + Glycerophosphoethanolamine + ocdca → H2O + 2-Acyl-sn-glycero-3-phosphoethanolamine (n-C18:0)  (cytosol)

192. Phospholipase A1 (phosphatidylethanolamine, n-C18:0) (periplasm) (rxn09135_c), EC 3.1.1.32
   H+ + ocdca + 2-Acyl-sn-glycero-3-phosphoethanolamine (n-C18:0) → H2O + phosphatidylethanolamine dioctadecanoyl  (cytosol)

193. NADH dehydrogenase (menaquinone-8 & 0 protons) (rxn08971_c), EC 1.6.5.3
   NADH + H+ + Menaquinone 8 → NAD + Menaquinol 8  (cytosol)
   Genes: 47770__SBML_DOT+SBML_DOT__peg_._1272 or 47770__SBML_DOT+SBML_DOT__peg_._1611 or 47770__SBML_DOT+SBML_DOT__peg_._1612

194. fumarate reductase (rxn08527_c), EC 1.3.99.1
   Fumarate + Menaquinol 8 ⇌ Succinate + Menaquinone 8  (cytosol)
   Genes: 47770__SBML_DOT+SBML_DOT__peg_._1503

195. fumarate reductase (rxn08528_c), EC 1.3.99.1
   Fumarate + 2-Demethylmenaquinol 8 ⇌ Succinate + 2-Demethylmenaquinone 8  (cytosol)
   Genes: 47770__SBML_DOT+SBML_DOT__peg_._1503

196. quinone reductase (rxn08976_c), EC 1.6.5.2, 1.6.5.3
   NADH + H+ + 2-Demethylmenaquinone 8 → NAD + 2-Demethylmenaquinol 8  (cytosol)
   Genes: 47770__SBML_DOT+SBML_DOT__peg_._1272 or 47770__SBML_DOT+SBML_DOT__peg_._1611 or 47770__SBML_DOT+SBML_DOT__peg_._1612

197. S-adenosylmethione:2-demethylmenaquinone methyltransferase (rxn10094_c)
   S-Adenosyl-L-methionine + 2-Demethylmenaquinone 8 → S-Adenosyl-homocysteine + H+ + Menaquinone 8  (cytosol)

198. Cobalt-precorrin-2 C(20)-methyltransferase (rxn04046_c), EC 2.1.1.151
   S-Adenosyl-homocysteine + Cobalt-precorrin 3 → S-Adenosyl-L-methionine + 2 H+ + Cobalt-precorrin 2  (cytosol)

199. precorrin-5 C1-methyltransferase (rxn04049_c), EC 2.1.1.-
   S-Adenosyl-homocysteine + H+ + Acetaldehyde + Cobalt-precorrin 6 → H2O + S-Adenosyl-L-methionine + Cobalt-precorrin 5  (cytosol)

200. precorrin-6Y C5,15-methyltransferase (decarboxylating) (rxn04051_c), EC 2.1.1.132
   CO2 + 2 S-Adenosyl-homocysteine + H+ + Cobalt-precorrin 8 → 2 S-Adenosyl-L-methionine + Cobalt-precorrin 6B  (cytosol)

201. S-adenosylmethione:2-demthylmenaquinone methyltransferase (menaquinone 7) (rxn13661_c)
   S-Adenosyl-homocysteine + H+ + Menaquinone 7 → S-Adenosyl-L-methionine + 2dmmq7  (cytosol)

202. 1,4-dihydroxy-2-naphthoate octaprenyltransferase (rxn05267_c)
   NADH + CO2 + PPi + H+ + 2dmmq7 → NAD + 1-4-Dihydroxy-2-naphthoate + all-trans-Heptaprenyl diphosphate  (cytosol)

203. L-Lactate dehydrogenase (menaquinone) (rxn08793_c), EC 1.1.2.3
   L-Lactate + Menaquinone 8 → Pyruvate + Menaquinol 8  (cytosol)
   Genes: 47770__SBML_DOT+SBML_DOT__peg_._1733 or 47770__SBML_DOT+SBML_DOT__peg_._1765 or 47770__SBML_DOT+SBML_DOT__peg_._794

204. 15-methyl-3-oxo-hexa-decanoyl-ACP:NADP+ oxidoreductase (rxn05405_c), EC 1.1.1.0
   NADPH + H+ + 15-methyl-3-oxo-hexa-decanoyl-ACP → NADP + 15-methyl-3-hydroxy-hexa-decanoyl-ACP  (cytosol)

205. 15-methyl-3-hydroxy-hexa-decanoyl-ACP hydro-lyase (rxn05406_c), EC 4.2.1.0
   15-methyl-3-hydroxy-hexa-decanoyl-ACP → H2O + 15-methyl-trans-hexa-dec-2-enoyl-ACP  (cytosol)

206. 15-methyl-trans-hexa-dec-2-enoyl-ACP:NAD+ oxidoreductase (A-specific) (rxn05444_c), EC 1.3.1.0
   NADH + H+ + 15-methyl-trans-hexa-dec-2-enoyl-ACP → NAD + 15-methyl-hexa-decanoyl-ACP  (cytosol)

207. 15-methyl-hexa-decanoyl-ACP:[acyl-carrier-protein] transferase (rxn05454_c), EC 2.3.1.0
   CoA + 2 H+ + 15-methyl-hexa-decanoyl-ACP → fa11coa + ACP  (cytosol)

208. 3-methylbutanoyl-CoA:[acyl-carrier-protein] transferase (rxn05383_c), EC 2.3.1.0
   Isovaleryl-CoA + ACP → CoA + H+ + isovaleryl-ACP  (cytosol)

209. 3-methylbutanoyl-ACP:malonyl-[acyl-carrier-protein] C-acyltransferase (decarboxylating) (rxn05384_c), EC 2.3.1.0
   Malonyl-acyl-carrierprotein- + isovaleryl-ACP → CO2 + ACP + 5-methyl-3-oxo-hexanoyl-ACP  (cytosol)

210. Fatty acid biosynthesis (n-C18:0) (rxn10954_c)
   8 H2O + 16 NADP + 7 CO2 + 7 ACP + Octadecanoyl-ACP → 16 NADPH + 15 H+ + Acetoacetyl-ACP + 7 Malonyl-acyl-carrierprotein-  (cytosol)

211. 13-methyl-tetra-decanoyl-ACP:malonyl-[acyl-carrier-protein] C-acyltransferase (decarboxylating) (rxn05404_c), EC 2.3.1.0
   Malonyl-acyl-carrierprotein- + 13-methyl-tetra-decanoyl-ACP → CO2 + ACP + 15-methyl-3-oxo-hexa-decanoyl-ACP  (cytosol)

212. 2-methylbutanoyl-CoA:[acyl-carrier-protein] transferase (rxn05358_c), EC 2.3.1.0
   2-Methylbutyryl-CoA + ACP → CoA + H+ + 2-methylbutyryl-ACP  (cytosol)

213. 4-methyl-3-oxo-hexanoyl-ACP:malonyl-[acyl-carrier-protein] C-acyltransferase (decarboxylating) (rxn05359_c), EC 2.3.1.0
   Malonyl-acyl-carrierprotein- + 2-methylbutyryl-ACP → CO2 + ACP + 4-methyl-3-oxo-hexanoyl-ACP  (cytosol)

214. 4-methyl-3-oxo-hexanoyl-ACP:NADP+ oxidoreductase (rxn05360_c), EC 1.1.1.0
   NADPH + H+ + 4-methyl-3-oxo-hexanoyl-ACP → NADP + 4-methyl-3-hydroxy-hexanoyl-ACP  (cytosol)

215. 4-methyl-3-hydroxy-hexanoyl-ACP hydro-lyase (rxn05361_c), EC 4.2.1.0
   4-methyl-3-hydroxy-hexanoyl-ACP → H2O + 4-methyl-trans-hex-2-enoyl-ACP  (cytosol)

216. 4-methyl-trans-hex-2-enoyl-ACP:NADP+ oxidoreductase (A-specific) (rxn05362_c), EC 1.3.1.0
   NADPH + H+ + 4-methyl-trans-hex-2-enoyl-ACP → NADP + 4-methyl-hexanoyl-ACP  (cytosol)

217. 4-methyl-hexanoyl-ACP:malonyl-[acyl-carrier-protein] C-acyltransferase (decarboxylating) (rxn05363_c), EC 2.3.1.0
   Malonyl-acyl-carrierprotein- + 4-methyl-hexanoyl-ACP → CO2 + ACP + 6-methyl-3-oxo-octanoyl-ACP  (cytosol)

218. 6-methyl-3-oxo-octanoyl-ACP:NADP+ oxidoreductase (rxn05364_c), EC 1.1.1.0
   NADPH + H+ + 6-methyl-3-oxo-octanoyl-ACP → NADP + 6-methyl-3-hydroxy-octanoyl-ACP  (cytosol)

219. 6-methyl-3-hydroxy-octanoyl-ACP hydro-lyase (rxn05365_c), EC 4.2.1.0
   6-methyl-3-hydroxy-octanoyl-ACP → H2O + 6-methyl-trans-oct-2-enoyl-ACP  (cytosol)

220. 6-methyl-trans-oct-2-enoyl-ACP:NAD+ oxidoreductase (A-specific) (rxn05434_c), EC 1.3.1.0
   NADH + H+ + 6-methyl-trans-oct-2-enoyl-ACP → NAD + 6-methyl-octanoyl-ACP  (cytosol)

221. 6-methyl-octanoyl-ACP:malonyl-[acyl-carrier-protein] C-acyltransferase (decarboxylating) (rxn05367_c), EC 2.3.1.0
   Malonyl-acyl-carrierprotein- + 6-methyl-octanoyl-ACP → CO2 + ACP + 8-methyl-3-oxo-decanoyl-ACP  (cytosol)

222. 8-methyl-3-oxo-decanoyl-ACP:NADP+ oxidoreductase (rxn05368_c), EC 1.1.1.0
   NADPH + H+ + 8-methyl-3-oxo-decanoyl-ACP → NADP + 8-methyl-3-hydroxy-decanoyl-ACP  (cytosol)

223. 8-methyl-3-hydroxy-decanoyl-ACP hydro-lyase (rxn05369_c), EC 4.2.1.0
   8-methyl-3-hydroxy-decanoyl-ACP → H2O + 8-methyl-trans-dec-2-enoyl-ACP  (cytosol)

224. 8-methyl-trans-dec-2-enoyl-ACP:NAD+ oxidoreductase (A-specific) (rxn05435_c), EC 1.3.1.0
   NADH + H+ + 8-methyl-trans-dec-2-enoyl-ACP → NAD + 8-methyl-decanoyl-ACP  (cytosol)

225. 8-methyl-decanoyl-ACP:malonyl-[acyl-carrier-protein] C-acyltransferase (decarboxylating) (rxn05371_c), EC 2.3.1.0
   Malonyl-acyl-carrierprotein- + 8-methyl-decanoyl-ACP → CO2 + ACP + 10-methyl-3-oxo-dodecanoyl-ACP  (cytosol)

226. 10-methyl-3-oxo-dodecanoyl-ACP:NADP+ oxidoreductase (rxn05372_c), EC 1.1.1.0
   NADPH + H+ + 10-methyl-3-oxo-dodecanoyl-ACP → NADP + 10-methyl-3-hydroxy-dodecanoyl-ACP  (cytosol)

227. 10-methyl-3-hydroxy-dodecanoyl-ACP hydro-lyase (rxn05373_c), EC 4.2.1.0
   10-methyl-3-hydroxy-dodecanoyl-ACP → H2O + 10-methyl-trans-dodec-2-enoyl-ACP  (cytosol)

228. 10-methyl-trans-dodec-2-enoyl-ACP:NAD+ oxidoreductase (A-specific) (rxn05436_c), EC 1.3.1.0
   NADH + H+ + 10-methyl-trans-dodec-2-enoyl-ACP → NAD + 10-methyl-dodecanoyl-ACP  (cytosol)

229. 10-methyl-dodecanoyl-ACP:malonyl-[acyl-carrier-protein] C-acyltransferase (decarboxylating) (rxn05375_c), EC 2.3.1.0
   Malonyl-acyl-carrierprotein- + 10-methyl-dodecanoyl-ACP → CO2 + ACP + 12-methyl-3-oxo-tetra-decanoyl-ACP  (cytosol)

230. 12-methyl-3-oxo-tetra-decanoyl-ACP:NADP+ oxidoreductase (rxn05376_c), EC 1.1.1.0
   NADPH + H+ + 12-methyl-3-oxo-tetra-decanoyl-ACP → NADP + 12-methyl-3-hydroxy-tetra-decanoyl-ACP  (cytosol)

231. 12-methyl-3-hydroxy-tetra-decanoyl-ACP hydro-lyase (rxn05377_c), EC 4.2.1.0
   12-methyl-3-hydroxy-tetra-decanoyl-ACP → H2O + 12-methyl-trans-tetra-dec-2-enoyl-ACP  (cytosol)

232. 12-methyl-trans-tetra-dec-2-enoyl-ACP:NAD+ oxidoreductase (A-specific) (rxn05437_c), EC 1.3.1.0
   NADH + H+ + 12-methyl-trans-tetra-dec-2-enoyl-ACP → NAD + 12-methyl-tetra-decanoyl-ACP  (cytosol)

233. 12-methyl-tetra-decanoyl-ACP:malonyl-[acyl-carrier-protein] C-acyltransferase (decarboxylating) (rxn05379_c), EC 2.3.1.0
   Malonyl-acyl-carrierprotein- + 12-methyl-tetra-decanoyl-ACP → CO2 + ACP + 14-methyl-3-oxo-hexa-decanoyl-ACP  (cytosol)

234. 14-methyl-3-oxo-hexa-decanoyl-ACP:NADP+ oxidoreductase (rxn05380_c), EC 1.1.1.0
   NADPH + H+ + 14-methyl-3-oxo-hexa-decanoyl-ACP → NADP + 14-methyl-3-hydroxy-hexa-decanoyl-ACP  (cytosol)

235. 14-methyl-3-hydroxy-hexa-decanoyl-ACP hydro-lyase (rxn05381_c), EC 4.2.1.0
   14-methyl-3-hydroxy-hexa-decanoyl-ACP → H2O + 14-methyl-trans-hexa-dec-2-enoyl-ACP  (cytosol)

236. 14-methyl-trans-hexa-dec-2-enoyl-ACP:NAD+ oxidoreductase (A-specific) (rxn05438_c), EC 1.3.1.0
   NADH + H+ + 14-methyl-trans-hexa-dec-2-enoyl-ACP → NAD + 14-methyl-hexa-decanoyl-ACP  (cytosol)

237. 14-methyl-hexa-decanoyl-ACP:[acyl-carrier-protein] transferase (rxn05452_c), EC 2.3.1.0
   CoA + 2 H+ + 14-methyl-hexa-decanoyl-ACP → fa12coa + ACP  (cytosol)

238. 7-methyl-octanoyl-ACP:malonyl-[acyl-carrier-protein] C-acyltransferase (decarboxylating) (rxn05392_c), EC 2.3.1.0
   Malonyl-acyl-carrierprotein- + 7-methyl-octanoyl-ACP → CO2 + ACP + 9-methyl-3-oxo-decanoyl-ACP  (cytosol)

239. 9-methyl-3-oxo-decanoyl-ACP:NADP+ oxidoreductase (rxn05393_c), EC 1.1.1.0
   NADPH + H+ + 9-methyl-3-oxo-decanoyl-ACP → NADP + 9-methyl-3-hydroxy-decanoyl-ACP  (cytosol)

240. 9-methyl-3-hydroxy-decanoyl-ACP hydro-lyase (rxn05394_c), EC 4.2.1.0
   9-methyl-3-hydroxy-decanoyl-ACP → H2O + 9-methyl-trans-dec-2-enoyl-ACP  (cytosol)

241. 9-methyl-trans-dec-2-enoyl-ACP:NADP+ oxidoreductase (A-specific) (rxn05395_c), EC 1.3.1.0
   NADPH + H+ + 9-methyl-trans-dec-2-enoyl-ACP → NADP + 9-methyl-decanoyl-ACP  (cytosol)

242. 9-methyl-decanoyl-ACP:malonyl-[acyl-carrier-protein] C-acyltransferase (decarboxylating) (rxn05396_c), EC 2.3.1.0
   Malonyl-acyl-carrierprotein- + 9-methyl-decanoyl-ACP → CO2 + ACP + 11-methyl-3-oxo-dodecanoyl-ACP  (cytosol)

243. 11-methyl-3-oxo-dodecanoyl-ACP:NADP+ oxidoreductase (rxn05397_c), EC 1.1.1.0
   NADPH + H+ + 11-methyl-3-oxo-dodecanoyl-ACP → NADP + 11-methyl-3-hydroxy-dodecanoyl-ACP  (cytosol)

244. 11-methyl-3-hydroxy-dodecanoyl-ACP hydro-lyase (rxn05398_c), EC 4.2.1.0
   11-methyl-3-hydroxy-dodecanoyl-ACP → H2O + 11-methyl-trans-dodec-2-enoyl-ACP  (cytosol)

245. 11-methyl-trans-dodec-2-enoyl-ACP:NAD+ oxidoreductase (A-specific) (rxn05442_c), EC 1.3.1.0
   NADH + H+ + 11-methyl-trans-dodec-2-enoyl-ACP → NAD + 11-methyl-dodecanoyl-ACP  (cytosol)

246. 11-methyl-dodecanoyl-ACP:malonyl-[acyl-carrier-protein] C-acyltransferase (decarboxylating) (rxn05400_c), EC 2.3.1.0
   Malonyl-acyl-carrierprotein- + 11-methyl-dodecanoyl-ACP → CO2 + ACP + 13-methyl-3-oxo-tetra-decanoyl-ACP  (cytosol)

247. 13-methyl-3-oxo-tetra-decanoyl-ACP:NADP+ oxidoreductase (rxn05401_c), EC 1.1.1.0
   NADPH + H+ + 13-methyl-3-oxo-tetra-decanoyl-ACP → NADP + 13-methyl-3-hydroxy-tetra-decanoyl-ACP  (cytosol)

248. 13-methyl-3-hydroxy-tetra-decanoyl-ACP hydro-lyase (rxn05402_c), EC 4.2.1.0
   13-methyl-3-hydroxy-tetra-decanoyl-ACP → H2O + 13-methyl-trans-tetra-dec-2-enoyl-ACP  (cytosol)

249. 13-methyl-trans-tetra-dec-2-enoyl-ACP:NAD+ oxidoreductase (A-specific) (rxn05443_c), EC 1.3.1.0
   NADH + H+ + 13-methyl-trans-tetra-dec-2-enoyl-ACP → NAD + 13-methyl-tetra-decanoyl-ACP  (cytosol)

250. 9-methyl-trans-dec-2-enoyl-ACP:NAD+ oxidoreductase (A-specific) (rxn05441_c), EC 1.3.1.0
   NADH + H+ + 9-methyl-trans-dec-2-enoyl-ACP → NAD + 9-methyl-decanoyl-ACP  (cytosol)

251. 5-methyl-hexanoyl-ACP:malonyl-[acyl-carrier-protein] C-acyltransferase (decarboxylating) (rxn05388_c), EC 2.3.1.0
   Malonyl-acyl-carrierprotein- + 5-methyl-hexanoyl-ACP → CO2 + ACP + 7-methyl-3-oxo-octanoyl-ACP  (cytosol)

252. 7-methyl-3-oxo-octanoyl-ACP:NADP+ oxidoreductase (rxn05389_c), EC 1.1.1.0
   NADPH + H+ + 7-methyl-3-oxo-octanoyl-ACP → NADP + 7-methyl-3-hydroxy-octanoyl-ACP  (cytosol)

253. 7-methyl-3-hydroxy-octanoyl-ACP hydro-lyase (rxn05390_c), EC 4.2.1.0
   7-methyl-3-hydroxy-octanoyl-ACP → H2O + 7-methyl-trans-oct-2-enoyl-ACP  (cytosol)

254. 7-methyl-trans-oct-2-enoyl-ACP:NAD+ oxidoreductase (A-specific) (rxn05440_c), EC 1.3.1.0
   NADH + H+ + 7-methyl-trans-oct-2-enoyl-ACP → NAD + 7-methyl-octanoyl-ACP  (cytosol)

255. 5-methyl-3-oxo-hexanoyl-ACP:NADP+ oxidoreductase (rxn05385_c), EC 1.1.1.0
   NADPH + H+ + 5-methyl-3-oxo-hexanoyl-ACP → NADP + 5-methyl-3-hydroxy-hexanoyl-ACP  (cytosol)

256. 5-methyl-3-hydroxy-hexanoyl-ACP hydro-lyase (rxn05386_c), EC 4.2.1.0
   5-methyl-3-hydroxy-hexanoyl-ACP → H2O + 5-methyl-trans-hex-2-enoyl-ACP  (cytosol)

257. 5-methyl-trans-hex-2-enoyl-ACP:NADP+ oxidoreductase (A-specific) (rxn05387_c), EC 1.3.1.0
   NADPH + H+ + 5-methyl-trans-hex-2-enoyl-ACP → NADP + 5-methyl-hexanoyl-ACP  (cytosol)